One subsystem of Path2Models BMID000000140683, a genome-scale metabolic model of Gordonia polyisoprenivorans (strain DSM 44266 / VH2): 2 reactions and 1 gene.
The model assigns no subsystems; reactions are grouped by the KEGG pathway of their KEGG reaction, so a group may be only a fragment of its pathway. Arrows are two-way because the pipeline did not curate directions.

reaction | equation | compartment | EC | gene rule | PMID
Plasmenylethanolamine ethanolamine phosphohydrolase | H(+) + phosphoethanolamine + 1-O-(alk-1-enyl)-2-O-acylglycerol <-> 1-(alk-1-enyl)-2-acyl-sn-glycero-3-phosphoethanolamine + H2O | intracellular | 3.1.4.3 | GPOL_RS07385 | -
R07384 | H(+) + 1-(alk-1-enyl)-2-acyl-sn-glycero-3-phosphoethanolamine + CMP <-> 1-O-(alk-1-enyl)-2-O-acylglycerol + CDP-ethanolamine(1-) | intracellular | 2.7.8.1 | GPOL_RS07385 | -

Subsystem: Ether lipid metabolism